AGORA2 Enterococcus faecium U0317: Vitamin B6 metabolism
Organism: Enterococcus faecium U0317
4 reactions and 5 genes.

reaction | equation | compartment | EC | gene rule | PMID
Erythrose 4-phosphate dehydrogenase | D-Erythrose 4-phosphate + H2O + NAD+ <-> 4-Phospho-D-erythronate + 2 H+ + NADH | cytosol | 1.2.1.72 | 547468.4.1681.peg or 547468.4.58.peg | -
Erythronate 4-phosphate (4per) dehydrogenase | 4-Phospho-D-erythronate + NAD+ <-> H+ + NADH + 2-Oxo-3-hydroxy-4-phosphobutanoate | cytosol | 1.1.1.290 | 547468.4.2056_4.peg or 547468.4.800_4.peg | -
Pyridoxine biosynthesis glutamine amidotransferase | Glyceraldehyde 3-phosphate + L-glutamine + D-ribulose 5-phosphate(2-) -> L-glutamate + 3 H2O + H+ + phosphate + Pyridoxal 5-phosphate | cytosol | 2.4.2.- | - | -
Pyridoxal Kinase | ATP + Pyridoxal -> ADP + H+ + Pyridoxal 5-phosphate | cytosol | 2.7.1.35 | 547468.4.200_12.peg | -

Genes: 547468.4.1681.peg, 547468.4.58.peg, 547468.4.2056_4.peg, 547468.4.800_4.peg, 547468.4.200_12.peg